Pathway: Biosynthesis of cofactors - Micromonospora sp. HM134 (part 1 of 2)
KEGG pathway mich01240
Organism: Micromonospora sp. HM134 (Prokaryotes > Bacteria > Actinomycetota > Micromonospora)
Derived from the reference map by orthology, which does not show that the pathway is active here.
Class: Pathway map

Heme biosynthesis, plants and bacteria, glutamate => heme (module M00121, complete in this genome)
Step 1: L-Glutamate => L-Glutamyl-tRNA(Glu). tRNA(Glu) + L-Glutamate + ATP <=> L-Glutamyl-tRNA(Glu) + Diphosphate + AMP (R05578, EC 6.1.1.17). Catalysed by glutamyl-tRNA synthetase: FJK98_24890.
Step 2: L-Glutamyl-tRNA(Glu) => (S)-4-Amino-5-oxopentanoate. L-Glutamyl-tRNA(Glu) + NADPH + H+ <=> (S)-4-Amino-5-oxopentanoate + tRNA(Glu) + NADP+ (R04109, EC 1.2.1.70). Catalysed by glutamyl-tRNA reductase: FJK98_29450.
Step 3: (S)-4-Amino-5-oxopentanoate => 5-Aminolevulinate. 5-Aminolevulinate <=> (S)-4-Amino-5-oxopentanoate (R02272, EC 5.4.3.8). Catalysed by glutamate-1-semialdehyde 2,1-aminomutase: hemL (FJK98_01580), FJK98_16195.
Step 4: 5-Aminolevulinate => Porphobilinogen. 2 5-Aminolevulinate <=> Porphobilinogen + 2 H2O (R00036, EC 4.2.1.24). Catalysed by porphobilinogen synthase: hemB (FJK98_29435).
Step 5: Porphobilinogen => Hydroxymethylbilane. 4 Porphobilinogen + H2O <=> Hydroxymethylbilane + 4 Ammonia (R00084, EC 2.5.1.61). Catalysed by hydroxymethylbilane synthase: hemC (FJK98_29445).
Step 6: Hydroxymethylbilane => Uroporphyrinogen III. Hydroxymethylbilane <=> Uroporphyrinogen III + H2O (R03165, EC 4.2.1.75). Catalysed by uroporphyrinogen-III synthase: FJK98_28610; uroporphyrinogen III methyltransferase / synthase: FJK98_29440.
Step 7: Uroporphyrinogen III => Coproporphyrinogen III. Uroporphyrinogen III <=> Coproporphyrinogen III + 4 CO2 (R03197, EC 4.1.1.37). Catalysed by uroporphyrinogen decarboxylase: hemE (FJK98_08495).
Step 8: Coproporphyrinogen III => Protoporphyrinogen IX. Coproporphyrinogen III + 2 S-Adenosyl-L-methionine <=> Protoporphyrinogen IX + 2 CO2 + 2 L-Methionine + 2 5'-Deoxyadenosine (R06895, EC 1.3.98.3). Catalysed by oxygen-independent coproporphyrinogen III oxidase: FJK98_18255.
Step 9: Protoporphyrinogen IX => Protoporphyrin. Protoporphyrinogen IX + 3 Oxygen <=> Protoporphyrin + 3 Hydrogen peroxide (R03222, EC 1.3.3.4). Catalysed by protoporphyrinogen/coproporphyrinogen III oxidase: hemG (FJK98_08500).
Step 10: Protoporphyrin => Heme. Protoporphyrin + Fe2+ <=> Heme + 2 H+ (R00310, EC 4.98.1.1). Catalysed by protoporphyrin/coproporphyrin ferrochelatase: FJK98_22705.

Riboflavin biosynthesis, plants and bacteria, GTP => riboflavin/FMN/FAD (module M00125, complete in this genome)
Step 1: GTP => 2,5-Diamino-6-(5-phospho-D-ribosylamino)pyrimidin-4(3H)-one. GTP + 4 H2O <=> Formate + 2,5-Diamino-6-(5-phospho-D-ribosylamino)pyrimidin-4(3H)-one + 2 Orthophosphate (R00425, EC 3.5.4.25). Catalysed by GTP cyclohydrolase II: FJK98_15735; 3,4-dihydroxy 2-butanone 4-phosphate synthase / GTP cyclohydrolase II: FJK98_11050.
Step 2: 2,5-Diamino-6-(5-phospho-D-ribosylamino)pyrimidin-4(3H)-one => 5-Amino-6-(5'-phosphoribosylamino)uracil. 2,5-Diamino-6-(5-phospho-D-ribosylamino)pyrimidin-4(3H)-one + H2O <=> 5-Amino-6-(5'-phosphoribosylamino)uracil + Ammonia (R03459, EC 3.5.4.26). Catalysed by diaminohydroxyphosphoribosylaminopyrimidine deaminase / 5-amino-6-(5-phosphoribosylamino)uracil reductase: ribD (FJK98_11035).
Step 3: 5-Amino-6-(5'-phosphoribosylamino)uracil => 5-Amino-6-(5'-phospho-D-ribitylamino)uracil. 5-Amino-6-(5'-phospho-D-ribitylamino)uracil + NADP+ <=> 5-Amino-6-(5'-phosphoribosylamino)uracil + NADPH + H+ (R03458, EC 1.1.1.193). Catalysed by diaminohydroxyphosphoribosylaminopyrimidine deaminase / 5-amino-6-(5-phosphoribosylamino)uracil reductase: ribD.
Step 4: 5-Amino-6-(5'-phospho-D-ribitylamino)uracil => 5-Amino-6-(1-D-ribitylamino)uracil. 5-Amino-6-(5'-phospho-D-ribitylamino)uracil + H2O <=> 5-Amino-6-(1-D-ribitylamino)uracil + Orthophosphate (R07280, EC 3.1.3.104). Catalysed by FMN hydrolase / 5-amino-6-(5-phospho-D-ribitylamino)uracil phosphatase: FJK98_30190.
Step 5: New starting compound: D-Ribulose 5-phosphate => L-3,4-Dihydroxybutan-2-one 4-phosphate. D-Ribulose 5-phosphate <=> L-3,4-Dihydroxybutan-2-one 4-phosphate + Formate (R07281, EC 4.1.99.12). Catalysed by 3,4-dihydroxy 2-butanone 4-phosphate synthase / GTP cyclohydrolase II: FJK98_11050.
Step 6: 5-Amino-6-(1-D-ribitylamino)uracil + L-3,4-Dihydroxybutan-2-one 4-phosphate => 6,7-Dimethyl-8-(D-ribityl)lumazine. 5-Amino-6-(1-D-ribitylamino)uracil + L-3,4-Dihydroxybutan-2-one 4-phosphate <=> 6,7-Dimethyl-8-(D-ribityl)lumazine + 2 H2O + Orthophosphate (R04457, EC 2.5.1.78). Catalysed by 6,7-dimethyl-8-ribityllumazine synthase: FJK98_11055.
Step 7: 6,7-Dimethyl-8-(D-ribityl)lumazine => Riboflavin. 2 6,7-Dimethyl-8-(D-ribityl)lumazine <=> Riboflavin + 5-Amino-6-(1-D-ribitylamino)uracil (R00066, EC 2.5.1.9). Catalysed by riboflavin synthase: FJK98_11040.
Step 8: Riboflavin => FMN. ATP + Riboflavin <=> ADP + FMN (R00549, EC 2.7.1.26). Catalysed by riboflavin kinase / FMN adenylyltransferase: FJK98_07815.
Step 9: FMN => FAD. ATP + FMN <=> Diphosphate + FAD (R00161, EC 2.7.7.2). Catalysed by riboflavin kinase / FMN adenylyltransferase: FJK98_07815.

Heme biosynthesis, bacteria, glutamyl-tRNA => coproporphyrin III => heme (module M00926, complete in this genome)
Step 1: L-Glutamyl-tRNA(Glu) => (S)-4-Amino-5-oxopentanoate. Reaction R04109 (FJK98_29450), as in step 2 of module M00121.
Step 2: (S)-4-Amino-5-oxopentanoate => 5-Aminolevulinate. Reaction R02272 (hemL, FJK98_16195), as in step 3 of module M00121.
Step 3: 5-Aminolevulinate => Porphobilinogen. Reaction R00036 (hemB), as in step 4 of module M00121.
Step 4: Porphobilinogen => Hydroxymethylbilane. Reaction R00084 (hemC), as in step 5 of module M00121.
Step 5: Hydroxymethylbilane => Uroporphyrinogen III. Reaction R03165 (FJK98_28610, FJK98_29440), as in step 6 of module M00121.
Step 6: Uroporphyrinogen III => Coproporphyrinogen III. Reaction R03197 (hemE), as in step 7 of module M00121.
Step 7: Coproporphyrinogen III => Coproporphyrin III. Coproporphyrinogen III + 3 Oxygen <=> Coproporphyrin III + 3 Hydrogen peroxide (R04178, EC 1.3.3.15). Catalysed by protoporphyrinogen/coproporphyrinogen III oxidase: hemG.
Step 8: Coproporphyrin III => Fe-coproporphyrin III. Fe-coproporphyrin III + 2 H+ <=> Coproporphyrin III + Fe2+ (R11329, EC 4.99.1.9). Catalysed by protoporphyrin/coproporphyrin ferrochelatase: FJK98_22705.
Step 9: Fe-coproporphyrin III => Heme. Fe-coproporphyrin III + 2 Hydrogen peroxide <=> Heme + 2 CO2 + 4 H2O (R11522, EC 1.3.98.5). Catalysed by hydrogen peroxide-dependent heme synthase: FJK98_08505.

Siroheme biosynthesis, glutamyl-tRNA => siroheme (module M00846, complete in this genome)
Step 1: L-Glutamyl-tRNA(Glu) => (S)-4-Amino-5-oxopentanoate. Reaction R04109 (FJK98_29450), as in step 2 of module M00121.
Step 2: (S)-4-Amino-5-oxopentanoate => 5-Aminolevulinate. Reaction R02272 (hemL, FJK98_16195), as in step 3 of module M00121.
Step 3: 5-Aminolevulinate => Porphobilinogen. Reaction R00036 (hemB), as in step 4 of module M00121.
Step 4: Porphobilinogen => Hydroxymethylbilane. Reaction R00084 (hemC), as in step 5 of module M00121.
Step 5: Hydroxymethylbilane => Uroporphyrinogen III. Reaction R03165 (FJK98_28610, FJK98_29440), as in step 6 of module M00121.
Step 6: Uroporphyrinogen III => Precorrin 2. 2 S-Adenosyl-L-methionine + Uroporphyrinogen III <=> 2 S-Adenosyl-L-homocysteine + Precorrin 2 (R03194, EC 2.1.1.107). Catalysed by uroporphyrin-III C-methyltransferase / precorrin-2 dehydrogenase / sirohydrochlorin ferrochelatase: cobA (FJK98_26230); uroporphyrinogen III methyltransferase / synthase: FJK98_29440.
Step 7: Precorrin 2 => Sirohydrochlorin. Precorrin 2 + NAD+ <=> Sirohydrochlorin + NADH + H+ (R03947, EC 1.3.1.76). Catalysed by uroporphyrin-III C-methyltransferase / precorrin-2 dehydrogenase / sirohydrochlorin ferrochelatase: cobA.
Step 8: Sirohydrochlorin => Siroheme. Siroheme + 2 H+ <=> Fe2+ + Sirohydrochlorin (R02864, EC 4.99.1.4). Catalysed by uroporphyrin-III C-methyltransferase / precorrin-2 dehydrogenase / sirohydrochlorin ferrochelatase: cobA.

Menaquinone biosynthesis, futalosine pathway (module M00930, complete in this genome)
Step 1: Chorismate => 3-[(1-Carboxyvinyl)oxy]benzoate. Chorismate <=> 3-[(1-Carboxyvinyl)oxy]benzoate + H2O (R10666, EC 4.2.1.151). Catalysed by chorismate dehydratase: FJK98_01780.
Step 2: 3-[(1-Carboxyvinyl)oxy]benzoate => 6-Amino-6-deoxyfutalosine. S-Adenosyl-L-methionine + 3-[(1-Carboxyvinyl)oxy]benzoate + H2O <=> 6-Amino-6-deoxyfutalosine + L-Methionine + HCO3- (R10667, EC 2.5.1.120). Catalysed by aminodeoxyfutalosine synthase: mqnE (FJK98_01710).
Step 3: 6-Amino-6-deoxyfutalosine => Futalosine. 6-Amino-6-deoxyfutalosine + H2O <=> Futalosine + Ammonia (R10695, EC 3.5.4.40). Catalysed by aminodeoxyfutalosine deaminase: FJK98_10535.
Step 4: Futalosine => Dehypoxanthine futalosine. Futalosine + H2O <=> Dehypoxanthine futalosine + Hypoxanthine (R08587, EC 3.2.2.26). Catalysed by futalosine hydrolase: FJK98_02780.
Step 5: Dehypoxanthine futalosine => Cyclic dehypoxanthine futalosine. Dehypoxanthine futalosine + S-Adenosyl-L-methionine <=> Cyclic dehypoxanthine futalosine + 5'-Deoxyadenosine + L-Methionine (R08588, EC 1.21.98.1). Catalysed by cyclic dehypoxanthinyl futalosine synthase: mqnC (FJK98_01820).
Step 6: Cyclic dehypoxanthine futalosine => 1,4-Dihydroxy-6-naphthoate. Cyclic dehypoxanthine futalosine <=> 1,4-Dihydroxy-6-naphthoate + Glycerone (R08589, EC 4.1.99.29). Catalysed by 5,8-dihydroxy-2-naphthoate synthase: FJK98_02770.

Pyrimidine ribonucleotide biosynthesis, UMP => UDP/UTP,CDP/CTP (module M00052, complete in this genome)
Step 1: UMP <=> UDP. ATP + UMP <=> ADP + UDP (R00158, EC 2.7.4.22). Catalysed by uridylate kinase: FJK98_07500.
Step 2: UDP <=> UTP. ATP + UDP <=> ADP + UTP (R00156, EC 2.7.4.6). Catalysed by nucleoside-diphosphate kinase: FJK98_25910.
Step 3: UTP => CTP. ATP + UTP + Ammonia <=> ADP + Orthophosphate + CTP (R00571, EC 6.3.4.2). Catalysed by CTP synthase: FJK98_11390. Alternatively: ATP + UTP + L-Glutamine + H2O <=> ADP + Orthophosphate + CTP + L-Glutamate (R00573, EC 6.3.4.2). Catalysed by CTP synthase: FJK98_11390.
Step 4: CTP <=> CDP. ATP + CDP <=> ADP + CTP (R00570, EC 2.7.4.6). Catalysed by nucleoside-diphosphate kinase: FJK98_25910.

NAD biosynthesis, aspartate => quinolinate => NAD (module M00115, complete in this genome)
Step 1: L-Aspartate => Iminoaspartate. L-Aspartate + Oxygen <=> Iminoaspartate + Hydrogen peroxide (R00481, EC 1.4.3.16). Catalysed by L-aspartate oxidase: FJK98_30420.
Step 2: Iminoaspartate => Quinolinate. Quinolinate + 2 H2O + Orthophosphate <=> Iminoaspartate + Glycerone phosphate (R04292, EC 2.5.1.72). Catalysed by quinolinate synthase: nadA (FJK98_24295).
Step 3: Quinolinate => Nicotinate D-ribonucleotide. Nicotinate D-ribonucleotide + Diphosphate + CO2 <=> Quinolinate + 5-Phospho-alpha-D-ribose 1-diphosphate (R03348, EC 2.4.2.19). Catalysed by nicotinate-nucleotide pyrophosphorylase (carboxylating): nadC (FJK98_30415).
Step 4: Nicotinate D-ribonucleotide => Deamino-NAD+. ATP + Nicotinate D-ribonucleotide <=> Diphosphate + Deamino-NAD+ (R03005, EC 2.7.7.18). Catalysed by nicotinate-nucleotide adenylyltransferase: FJK98_25785.
Step 5: Deamino-NAD+ => NAD+. ATP + Deamino-NAD+ + L-Glutamine + H2O <=> AMP + Diphosphate + NAD+ + L-Glutamate (R00257, EC 6.3.5.1). Catalysed by NAD+ synthase (glutamine-hydrolysing): FJK98_24535.

Pantothenate biosynthesis, valine/L-aspartate => pantothenate (module M00119, complete in this genome)
Step 1: L-Valine <=> 3-Methyl-2-oxobutanoic acid. L-Valine + 2-Oxoglutarate <=> 3-Methyl-2-oxobutanoic acid + L-Glutamate (R01214, EC 2.6.1.42). Catalysed by branched-chain amino acid aminotransferase: FJK98_06915, FJK98_15150.
Step 2: 3-Methyl-2-oxobutanoic acid => 2-Dehydropantoate. 5,10-Methylenetetrahydrofolate + 3-Methyl-2-oxobutanoic acid + H2O <=> Tetrahydrofolate + 2-Dehydropantoate (R01226, EC 2.1.2.11). Catalysed by 3-methyl-2-oxobutanoate hydroxymethyltransferase: panB (FJK98_24540).
Step 3: 2-Dehydropantoate => (R)-Pantoate. (R)-Pantoate + NADP+ <=> 2-Dehydropantoate + NADPH + H+ (R02472, EC 1.1.1.169). Catalysed by 2-dehydropantoate 2-reductase: FJK98_04515, FJK98_26405, FJK98_31355.
Step 4: New starting compound: L-Aspartate => beta-Alanine. L-Aspartate <=> beta-Alanine + CO2 (R00489, EC 4.1.1.11). Catalysed by aspartate 1-decarboxylase: FJK98_30430.
Step 5: (R)-Pantoate + beta-Alanine => Pantothenate. ATP + (R)-Pantoate + beta-Alanine <=> AMP + Diphosphate + Pantothenate (R02473, EC 6.3.2.1). Catalysed by pantoate--beta-alanine ligase: FJK98_30435.

Coenzyme A biosynthesis, pantothenate => CoA (module M00120, complete in this genome)
Step 1: Pantothenate => D-4'-Phosphopantothenate. ATP + Pantothenate <=> ADP + D-4'-Phosphopantothenate (R03018, EC 2.7.1.33). Catalysed by type III pantothenate kinase: FJK98_30410.
Step 2: D-4'-Phosphopantothenate => (R)-4'-Phosphopantothenoyl-L-cysteine. CTP + D-4'-Phosphopantothenate + L-Cysteine <=> CMP + Diphosphate + (R)-4'-Phosphopantothenoyl-L-cysteine (R04231, EC 6.3.2.5). Catalysed by phosphopantothenoylcysteine decarboxylase / phosphopantothenate---cysteine ligase: coaBC (FJK98_10985).
Step 3: (R)-4'-Phosphopantothenoyl-L-cysteine => Pantetheine 4'-phosphate. (R)-4'-Phosphopantothenoyl-L-cysteine <=> Pantetheine 4'-phosphate + CO2 (R03269, EC 4.1.1.36). Catalysed by phosphopantothenoylcysteine decarboxylase / phosphopantothenate---cysteine ligase: coaBC.
Step 4: Pantetheine 4'-phosphate => Dephospho-CoA. ATP + Pantetheine 4'-phosphate <=> Diphosphate + Dephospho-CoA (R03035, EC 2.7.7.3). Catalysed by pantetheine-phosphate adenylyltransferase: coaD (FJK98_07255), coaD (FJK98_29265).
Step 5: Dephospho-CoA => CoA. ATP + Dephospho-CoA <=> ADP + CoA (R00130, EC 2.7.1.24). Catalysed by dephospho-CoA kinase: FJK98_23270.

Biotin biosynthesis, pimeloyl-ACP/CoA => biotin (module M00123, complete in this genome)
Step 1: Pimeloyl-[acyl-carrier protein] => 8-Amino-7-oxononanoate. Pimeloyl-[acyl-carrier protein] + L-Alanine <=> 8-Amino-7-oxononanoate + Acyl-carrier protein + CO2 (R10124, EC 2.3.1.47). Catalysed by 8-amino-7-oxononanoate synthase: FJK98_08750.
Step 2: New starting compound: Pimeloyl-CoA => 8-Amino-7-oxononanoate. Pimeloyl-CoA + L-Alanine <=> 8-Amino-7-oxononanoate + CoA + CO2 (R03210, EC 2.3.1.47). Catalysed by 8-amino-7-oxononanoate synthase: FJK98_08750.
Step 3: 8-Amino-7-oxononanoate => 7,8-Diaminononanoate. S-Adenosyl-L-methionine + 8-Amino-7-oxononanoate <=> S-Adenosyl-4-methylthio-2-oxobutanoate + 7,8-Diaminononanoate (R03231, EC 2.6.1.62). Catalysed by adenosylmethionine---8-amino-7-oxononanoate aminotransferase: FJK98_10960.
Step 4: 7,8-Diaminononanoate => Dethiobiotin. ATP + 7,8-Diaminononanoate + CO2 <=> ADP + Orthophosphate + Dethiobiotin (R03182, EC 6.3.3.3). Catalysed by dethiobiotin synthetase: bioD (FJK98_08755).
Step 5: Dethiobiotin => Biotin. Dethiobiotin + Sulfur donor + 2 S-Adenosyl-L-methionine + 2 e- + 2 H+ <=> Biotin + 2 L-Methionine + 2 5'-Deoxyadenosine (R01078, EC 2.8.1.6). Catalysed by biotin synthase: bioB (FJK98_08745).

Adenine ribonucleotide biosynthesis, IMP => ADP,ATP (module M00049, complete in this genome)
Step 1: IMP => N6-(1,2-Dicarboxyethyl)-AMP. GTP + IMP + L-Aspartate <=> GDP + Orthophosphate + N6-(1,2-Dicarboxyethyl)-AMP (R01135, EC 6.3.4.4). Catalysed by adenylosuccinate synthase: FJK98_00855, FJK98_00900.
Step 2: N6-(1,2-Dicarboxyethyl)-AMP => AMP. N6-(1,2-Dicarboxyethyl)-AMP <=> Fumarate + AMP (R01083, EC 4.3.2.2). Catalysed by adenylosuccinate lyase: FJK98_00945.
Step 3: AMP => ADP. ATP + AMP <=> 2 ADP (R00127, EC 2.7.4.3). Catalysed by adenylate kinase: FJK98_28800.
Step 4: ADP => ATP. ATP + NDP <=> ADP + Nucleoside triphosphate (R00331, EC 2.7.4.6). Catalysed by nucleoside-diphosphate kinase: FJK98_25910.

Lipoic acid biosynthesis, plants and bacteria, octanoyl-ACP => dihydrolipoyl-E2/H (module M00881, complete in this genome)
Step 1: Octanoyl-[acp] => [Lipoyl-carrier protein E2]-N6-octanoyl-L-lysine. Octanoyl-[acp] + Lipoyl-carrier protein E2 <=> [Lipoyl-carrier protein E2]-N6-octanoyl-L-lysine + Acyl-carrier protein (R12427, EC 2.3.1.181). Catalysed by lipoyl(octanoyl) transferase: lipB (FJK98_24425).
Step 2: [Lipoyl-carrier protein E2]-N6-octanoyl-L-lysine => Enzyme N6-(dihydrolipoyl)lysine. [Lipoyl-carrier protein E2]-N6-octanoyl-L-lysine + [Fe-S] cluster scaffold protein carrying a [4Fe-4S]2+ cluster + 2 S-Adenosyl-L-methionine + 2 Reduced [2Fe-2S] ferredoxin + 8 H+ <=> Enzyme N6-(dihydrolipoyl)lysine + [Fe-S] cluster scaffold protein + 2 Hydrogen sulfide + 4 Fe2+ + 2 L-Methionine + 2 5'-Deoxyadenosine + 2 Oxidized [2Fe-2S] ferredoxin (R12423, EC 2.8.1.8). Catalysed by lipoyl synthase: lipA (FJK98_24440).
Step 3: From the substrate of step 1: Octanoyl-[acp] => [Glycine cleavage system H]-N6-octanoyl-L-lysine. Octanoyl-[acp] + Glycine cleavage system H <=> [Glycine cleavage system H]-N6-octanoyl-L-lysine + Acyl-carrier protein (R12428, EC 2.3.1.181). Catalysed by lipoyl(octanoyl) transferase: lipB.
Step 4: [Glycine cleavage system H]-N6-octanoyl-L-lysine => Dihydrolipoylprotein. [Glycine cleavage system H]-N6-octanoyl-L-lysine + [Fe-S] cluster scaffold protein carrying a [4Fe-4S]2+ cluster + 2 S-Adenosyl-L-methionine + 2 Reduced [2Fe-2S] ferredoxin + 8 H+ <=> Dihydrolipoylprotein + [Fe-S] cluster scaffold protein + 2 Hydrogen sulfide + 4 Fe2+ + 2 L-Methionine + 2 5'-Deoxyadenosine + 2 Oxidized [2Fe-2S] ferredoxin (R12424, EC 2.8.1.8). Catalysed by lipoyl synthase: lipA.

Cobalamin biosynthesis, anaerobic, uroporphyrinogen III => sirohydrochlorin => cobyrinate a,c-diamide (module M00924, partly present)
Step 1: Uroporphyrinogen III => Precorrin 2. Reaction R03194 (cobA, FJK98_29440), as in step 6 of module M00846.
Step 2: Precorrin 2 => Sirohydrochlorin. Reaction R03947 (cobA), as in step 7 of module M00846.
Step 3: Sirohydrochlorin => Cobalt-sirohydrochlorin. Sirohydrochlorin + Cobalt ion <=> Cobalt-sirohydrochlorin + 2 H+ (R05807, EC 4.99.1.3). Catalysed by sirohydrochlorin cobaltochelatase: FJK98_16290.
Step 4: Cobalt-sirohydrochlorin => Cobalt-factor III. Cobalt-sirohydrochlorin + S-Adenosyl-L-methionine <=> Cobalt-factor III + S-Adenosyl-L-homocysteine (R05808, EC 2.1.1.151). Catalysed by precorrin-2/cobalt-factor-2 C20-methyltransferase: cobI (FJK98_16255).
Step 5: Cobalt-factor III => Cobalt-precorrin 4. S-Adenosyl-L-methionine + Cobalt-factor III + Reduced acceptor <=> S-Adenosyl-L-homocysteine + Cobalt-precorrin 4 + Acceptor (R11580, EC 2.1.1.272). Catalysed by cobalt-precorrin 5A hydrolase / cobalt-factor III methyltransferase / precorrin-3B C17-methyltransferase: cobJ (FJK98_16275).
Step 6: Cobalt-precorrin 4 => Cobalt-precorrin 5A. Cobalt-precorrin 4 + S-Adenosyl-L-methionine <=> Cobalt-precorrin 5A + S-Adenosyl-L-homocysteine (R05810, EC 2.1.1.271). Catalysed by precorrin-4/cobalt-precorrin-4 C11-methyltransferase: cobM (FJK98_16260).
Step 7: Cobalt-precorrin 5A => Cobalt-precorrin 5B. Cobalt-precorrin 5A + H2O <=> Cobalt-precorrin 5B + Acetaldehyde (R07772, EC 3.7.1.12). Catalysed by cobalt-precorrin 5A hydrolase / cobalt-factor III methyltransferase / precorrin-3B C17-methyltransferase: cobJ.
Step 8: Cobalt-precorrin 5B => Cobalt-precorrin 6. Cobalt-precorrin 5B + S-Adenosyl-L-methionine <=> Cobalt-precorrin 6 + S-Adenosyl-L-homocysteine (R07773, EC 2.1.1.195). Catalysed by cobalt-precorrin-5B (C1)-methyltransferase: FJK98_16265.
Step 9: Cobalt-precorrin 6 => Cobalt-dihydro-precorrin 6. Reaction R05812. No gene is listed for this step.
Step 10: Cobalt-dihydro-precorrin 6 => Cobalt-precorrin 7. Cobalt-dihydro-precorrin 6 + S-Adenosyl-L-methionine <=> Cobalt-precorrin 7 + S-Adenosyl-L-homocysteine + CO2 (R07774, EC 2.1.1.196). Catalysed by precorrin-6B C5,15-methyltransferase / cobalt-precorrin-6B C5,C15-methyltransferase: cbiE (FJK98_16270).
Step 11: Cobalt-precorrin 7 => Cobalt-precorrin 8. Cobalt-precorrin 7 + S-Adenosyl-L-methionine <=> Cobalt-precorrin 8 + S-Adenosyl-L-homocysteine (R07775, EC 2.1.1.289). Catalysed by precorrin-6B C5,15-methyltransferase / cobalt-precorrin-6B C5,C15-methyltransferase: cbiE.
Step 12: Cobalt-precorrin 8 <=> Cobyrinate (R05814, EC 5.4.99.60). Catalysed by precorrin-8X/cobalt-precorrin-8 methylmutase: FJK98_16285.
Step 13: Cobyrinate => Cob(II)yrinate a,c diamide. Cobyrinate + 2 L-Glutamine + 2 ATP + 2 H2O <=> Cob(II)yrinate a,c diamide + 2 L-Glutamate + 2 ADP + 2 Orthophosphate (R05815, EC 6.3.5.11). Catalysed by cobyrinic acid a,c-diamide synthase: FJK98_16250, FJK98_26250.

Cobalamin biosynthesis, aerobic, uroporphyrinogen III => precorrin 2 => cobyrinate a,c-diamide (module M00925, partly present)
Step 1: Uroporphyrinogen III => Precorrin 2. Reaction R03194 (cobA, FJK98_29440), as in step 6 of module M00846.
Step 2: Precorrin 2 => Precorrin 3A. S-Adenosyl-L-methionine + Precorrin 2 <=> S-Adenosyl-L-homocysteine + Precorrin 3A + H+ (R03948, EC 2.1.1.130). Catalysed by precorrin-2/cobalt-factor-2 C20-methyltransferase: cobI.
Step 3: Precorrin 3A => Precorrin 3B. Reaction R05217. No gene is listed for this step.
Step 4: Precorrin 3B => Precorrin 4. S-Adenosyl-L-methionine + Precorrin 3B <=> S-Adenosyl-L-homocysteine + Precorrin 4 (R05180, EC 2.1.1.131). Catalysed by cobalt-precorrin 5A hydrolase / cobalt-factor III methyltransferase / precorrin-3B C17-methyltransferase: cobJ.
Step 5: Precorrin 4 => Precorrin 5. S-Adenosyl-L-methionine + Precorrin 4 <=> S-Adenosyl-L-homocysteine + Precorrin 5 (R05181, EC 2.1.1.133). Catalysed by precorrin-4/cobalt-precorrin-4 C11-methyltransferase: cobM.
Step 6: Precorrin 5 => Precorrin 6X. Reaction R05219. No gene is listed for this step.
Step 7: Precorrin 6X => Precorrin 6Y. Reaction R05150. No gene is listed for this step.
Step 8: Precorrin 6Y => Precorrin 8X. 2 S-Adenosyl-L-methionine + Precorrin 6Y <=> 2 S-Adenosyl-L-homocysteine + Precorrin 8X + CO2 (R05149, EC 2.1.1.132). Catalysed by precorrin-6B C5,15-methyltransferase / cobalt-precorrin-6B C5,C15-methyltransferase: cbiE.
Step 9: Precorrin 8X <=> Hydrogenobyrinate (R05177, EC 5.4.99.61). Catalysed by precorrin-8X/cobalt-precorrin-8 methylmutase: FJK98_16285.
Step 10: Hydrogenobyrinate => Hydrogenobyrinate a,c diamide. Hydrogenobyrinate + 2 L-Glutamine + 2 ATP + 2 H2O <=> Hydrogenobyrinate a,c diamide + 2 Orthophosphate + 2 L-Glutamate + 2 ADP (R05224, EC 6.3.5.9). Catalysed by cobyrinic acid a,c-diamide synthase: FJK98_16250, FJK98_26250.
Step 11: Hydrogenobyrinate a,c diamide => Cob(II)yrinate a,c diamide. Hydrogenobyrinate a,c diamide + Cobalt ion + ATP + H2O <=> Cob(II)yrinate a,c diamide + Orthophosphate + ADP + H+ (R05227, EC 6.6.1.2). Catalysed by cobaltochelatase CobN: cobN (FJK98_16235).

Cobalamin biosynthesis, cobyrinate a,c-diamide => cobalamin (module M00122, partly present)
Step 1: Cob(II)yrinate a,c diamide => Adenosyl cobyrinate a,c diamide. 2 ATP + 2 Cob(II)yrinate a,c diamide + [Reduced NADPH---hemoprotein reductase] <=> 2 Triphosphate + 2 Adenosyl cobyrinate a,c diamide + [Oxidized NADPH---hemoprotein reductase] (R12184, EC 2.5.1.17). Catalysed by cob(I)alamin adenosyltransferase: FJK98_26860; cob(I)alamin adenosyltransferase: cobO (FJK98_16245).
Step 2: Adenosyl cobyrinate a,c diamide => Adenosyl cobyrinate hexaamide. Adenosyl cobyrinate a,c diamide + 4 L-Glutamine + 4 ATP + 4 H2O <=> Adenosyl cobyrinate hexaamide + 4 L-Glutamate + 4 Orthophosphate + 4 ADP (R05225, EC 6.3.5.10). Catalysed by adenosylcobyric acid synthase: FJK98_26290.
Step 3: Adenosyl cobyrinate hexaamide => Adenosyl cobinamide. ATP + Adenosyl cobyrinate hexaamide + (R)-1-Aminopropan-2-ol <=> ADP + Orthophosphate + Adenosyl cobinamide (R07302, EC 6.3.1.10). Catalysed by adenosylcobinamide-phosphate synthase: FJK98_26295.
Step 4: Adenosyl cobinamide => Adenosyl cobinamide phosphate. Reaction R05221 or R06558. No gene is listed for this step.
* Alternative to steps 3-4: Adenosyl cobyrinate hexaamide => Adenosyl cobinamide phosphate. Adenosyl cobyrinate hexaamide + D-1-Aminopropan-2-ol O-phosphate + ATP <=> Adenosyl cobinamide phosphate + ADP + Orthophosphate (R06529, EC 6.3.1.10). Catalysed by adenosylcobinamide-phosphate synthase: FJK98_26295.
Step 5: Adenosyl cobinamide phosphate => Adenosine-GDP-cobinamide. Reaction R05222. No gene is listed for this step.
